Lactobacillus ruminis DSM 20403 = NBRC 102161 (Tjmoutinho/Lactobacillus), a genome-scale metabolic model of Ligilactobacillus ruminis DSM 20403 = NBRC 102161: subsystems with one or two reactions
The model file names no subsystems; reactions are grouped by the subsystem or pathway that their identifiers have in BiGG, VMH, KEGG or MetaCyc, so a group may be only a fragment of its pathway.

Biosynthesis of siderophore group nonribosomal peptides
1. Isochorismate pyruvate-hydrolase, EC 3.3.2.1
   H2O + Isochorismate => Pyruvate + 2,3-Dihydroxy-2,3-dihydrobenzoate  (cytosol)
   Genes: 1423798_._4_._peg_._1819 or 1423798_._4_._peg_._2093

Limonene and pinene degradation
1. trans-2-Methyl-5-isopropylhexa-2,5-dienal dehydrogenase, EC 1.2.1.-
   H2O + NAD + trans-2-Methyl-5-isopropylhexa-2,5-dienal <=> NADH + 2 H+ + trans-2-Methyl-5-isopropylhexa-2,5-dienoic acid  (cytosol)
   Genes: 1423798_._4_._peg_._131
2. cis-2-Methyl-5-isopropylhexa-2,5-dienal dehydrogenase, EC 1.2.1.-
   H2O + NAD + cis-2-Methyl-5-isopropylhexa-2,5-dienal <=> NADH + 2 H+ + cis-2-Methyl-5-isopropylhexa-2,5-dienoic acid  (cytosol)
   Genes: 1423798_._4_._peg_._131

S-adenosyl-L-methionine cycle I
1. S-ribosylhomocysteine lyase, EC 4.4.1.21
   S-Ribosylhomocysteine => Homocysteine + 4-5-dihydroxy-2-3-pentanedione  (cytosol)
   Genes: 1423798_._4_._peg_._524

superpathway of purines degradation in plants
1. Guanosine aminohydrolase, EC 3.5.4.15
   H2O + H+ + Guanosine <=> NH3 + Xanthosine  (cytosol)
   Genes: 1423798_._4_._peg_._1853

(aminomethyl)phosphonate degradation
1. diphosphate phosphohydrolase, EC 3.6.1.1
   H2O + PPi => 2 Phosphate + H+  (cytosol)
   Genes: 1423798_._4_._peg_._295

beta-Alanine metabolism
1. N-Acetyl-beta-alanine amidohydrolase, EC 3.5.1.21
   H2O + N-Acetyl-beta-alanine <=> Acetate + beta-Alanine  (cytosol)
   Genes: 1423798_._4_._peg_._1601
2. beta-alanyl-CoA ammonia-lyase (acryloyl-CoA-forming), EC 4.3.1.6
   beta-Alanyl-CoA <=> NH3 + Acrylyl-CoA  (cytosol)
   Genes: 1423798_._4_._peg_._1218

Phosphonate and phosphinate metabolism
1. CTP:ethanolamine-phosphate cytidylyltransferase, EC 2.7.7.14
   CTP + Ciliatine <=> PPi + H+ + CMPciliatine  (cytosol)
   Genes: 1423798_._4_._peg_._92

Ascorbate and aldarate metabolism
1. galactarate hydro-lyase (5-dehydro-4-deoxy-D-glucarate-forming), EC 4.2.1.42
   D-Mucic acid => H2O + 5-Dehydro-4-deoxy-D-glucarate  (cytosol)
   Genes: 1423798_._4_._peg_._1812 or 1423798_._4_._peg_._809
2. rxn07493, EC 2.7.7.-, 2.7.7.69
   Phosphate + H+ + GDP-L-galactose <=> GDP + L-Galactose 1-phosphate  (cytosol)
   Genes: 1423798_._4_._peg_._1789

Taurine and hypotaurine metabolism
1. ATP:acetate phosphotransferase, EC 2.7.2.1, 2.7.2.15
   ATP + Acetate <=> ADP + Acetylphosphate  (cytosol)
   Genes: 1423798_._4_._peg_._1035 or 1423798_._4_._peg_._659
2. acetyl-CoA:phosphate acetyltransferase, EC 2.3.1.8
   Phosphate + Acetyl-CoA <=> CoA + Acetylphosphate  (cytosol)
   Genes: 1423798_._4_._peg_._1930

Inositol phosphate metabolism
1. 1D-myo-Inositol 1-phosphate phosphohydrolase, EC 3.1.3.25
   H2O + Inositol 1-phosphate => Phosphate + L-Inositol  (cytosol)
   Genes: 1423798_._4_._peg_._1241
2. 1D-myo-Inositol 4-phosphate phosphohydrolase, EC 3.1.3.25
   H2O + Inositol 4-phosphate => Phosphate + L-Inositol  (cytosol)
   Genes: 1423798_._4_._peg_._1241

pyruvate fermentation to opines
1. N-(D-1-carboxyethyl)-beta-alanine:NAD+ oxidoreductase (beta-alanine-forming), EC 1.5.1.26
   H2O + NAD + beta-Alanopine <=> NADH + Pyruvate + H+ + beta-Alanine  (cytosol)
   Genes: 1423798_._4_._peg_._1786

L-proline biosynthesis II (from arginine)
1. L-Citrulline N5-carbamoyldihydrolase, EC 3.5.1.20
   H2O + 2 H+ + Citrulline <=> CO2 + NH3 + Ornithine  (cytosol)
   Genes: 1423798_._4_._peg_._1006

poly(ribitol phosphate) wall teichoic acid biosynthesis I (B. subtilis)
1. UDP-N-acetyl-D-mannosamine:N-acetyl-beta-D-glucosaminyldiphosphoundecaprenol beta-1,4-N-acetylmannosaminyltransferase, EC 2.4.1.187
   UDP-N-acetyl-D-mannosamine + Undecaprenyl diphospho N-acetyl-glucosamine <=> UDP + N-Acetyl-beta-D-mannosaminyl-1,4-N-acetyl-D- glucosaminyldiphosphoundecaprenol  (cytosol)
   Genes: 1423798_._4_._peg_._1598

fructan biosynthesis
1. sucrose:sucrose 1'-beta-D-fructosyltransferase, EC 2.4.1.99
   2 Sucrose <=> D-Glucose + 1F-beta-D-Fructosylsucrose  (cytosol)
   Genes: 1423798_._4_._peg_._425

glycerol degradation I
1. glycerol transport in/out via diffusion reversible
   Glycerol [cytosol] <=> Glycerol [extracellular]
   Genes: 1423798_._4_._peg_._1726 or 1423798_._4_._peg_._713

citrate lyase activation
1. ATP:3'-dephospho-CoA 5-triphosphoribosyltransferase, EC 2.4.2.52, 2.7.8.25
   ATP + Dephospho-CoA <=> Adenine + 2'-(5''-triphosphoribosyl)-3'-dephospho-CoA  (cytosol)
   Genes: 1423798_._4_._peg_._1130

Clavulanic acid biosynthesis
1. rxn03762, EC 2.5.1.66
   L-Arginine + Glyceraldehyde3-phosphate <=> Phosphate + H+ + L-N2-(2-Carboxyethyl)arginine  (cytosol)
   Genes: 1423798_._4_._peg_._1144 or 1423798_._4_._peg_._754

Riboflavin metabolism
1. ATP:riboflavin 5'-phosphotransferase, EC 2.7.1.26
   ATP + Riboflavin <=> ADP + FMN + H+  (cytosol)
   Genes: 1423798_._4_._peg_._22 and 1423798_._4_._peg_._22
2. ATP:FMN adenylyltransferase, EC 2.7.7.2
   ATP + FMN => PPi + FAD  (cytosol)
   Genes: 1423798_._4_._peg_._22 and 1423798_._4_._peg_._22

Aminobenzoate degradation
1. Acylamide aminohydrolase, EC 3.5.1.4
   H2O + Benzamide => NH3 + Benzoate  (cytosol)
   Genes: 1423798_._4_._peg_._1779
2. 4-hydroxybenzoate carboxy-lyase (phenol-forming), EC 4.1.1.61
   H+ + 4-Hydroxybenzoate <=> CO2 + Phenol  (cytosol)
   Genes: 1423798_._4_._peg_._1872

Synthesis and degradation of ketone bodies
1. acetyl-CoA:acetoacetyl-CoA C-acetyltransferase (thioester-hydrolysing, carboxymethyl-forming), EC 2.3.3.10, 4.1.3.5
   H2O + Acetyl-CoA + Acetoacetyl-CoA => CoA + H+ + HMG-CoA  (cytosol)
   Genes: 1423798_._4_._peg_._67

Ether lipid metabolism
1. rxn07261, EC 2.7.8.1
   CMP + 2 H+ + Plasmenylethanolamine <=> CDPethanolamine + 1-Alkenyl-2-acylglycerol  (cytosol)
   Genes: 1423798_._4_._peg_._587
2. CDPethanolamine:1-alkyl-2-acylglycerol ethanolaminephosphotransferase, EC 2.7.8.1
   CDPethanolamine + 1-Alkyl-2-acylglycerol <=> CMP + 2 H+ + 1-Alkyl-2-acylglycerophosphoethanolamine  (cytosol)
   Genes: 1423798_._4_._peg_._587

succinoglycan biosynthesis
1. UDP galactose:undecaprenyl-phosphate galactose phosphotransferase, EC 2.7.8.6
   UDP-galactose + Undecaprenylphosphate <=> UMP + alpha-D-Galactosyl-diphosphoundecaprenol  (cytosol)
   Genes: 1423798_._4_._peg_._803

Polycyclic aromatic hydrocarbon degradation
1. rxn03921, EC 1.2.1.-
   H2O + NAD + 1-Hydroxy-2-naphthaldehyde <=> NADH + 2 H+ + 1-Hydroxy-2-naphthoate  (cytosol)
   Genes: 1423798_._4_._peg_._131
2. 2-formylbenzoate:NAD+ oxidoreductase, EC 1.2.1.78
   H2O + NAD + o-Formylbenzoic acid <=> NADH + 2 H+ + Phthalate  (cytosol)
   Genes: 1423798_._4_._peg_._131

Lysine degradation
1. 6-Amino-2-oxohexanoate cyclation
   2-Oxo-6-aminocaproate => H2O + H+ + delta1-Piperideine-2-carboxylate  (cytosol)
2. N2-(D-1-carboxylethyl)-L-lysine:NADP+ oxidoreductase (L-lysine-forming), EC 1.5.1.16
   H2O + NADP + Lysopine <=> NADPH + Pyruvate + L-Lysine + H+  (cytosol)
   Genes: 1423798_._4_._peg_._1602

Chloroalkane and chloroalkene degradation
1. trans-3-Chloro-2-propene-1-ol:NAD+ oxidoreductase, EC 1.1.1.1
   NAD + trans-3-Chloro-2-propene-1-ol <=> NADH + H+ + 3-Chloroallyl aldehyde  (cytosol)
   Genes: 1423798_._4_._peg_._1351 or 1423798_._4_._peg_._1649 or 1423798_._4_._peg_._1719
2. cis-3-Chloro-2-propene-1-ol:NAD+ oxidoreductase, EC 1.1.1.1
   NAD + cis-3-Chloro-2-propene-1-ol <=> NADH + H+ + cis-3-Chloroallyl aldehyde  (cytosol)
   Genes: 1423798_._4_._peg_._1351 or 1423798_._4_._peg_._1649 or 1423798_._4_._peg_._1719

Butanoate metabolism
1. (R)-Acetoin racemase, EC 5.1.2.4
   ACTN <=> (S)-Acetoin  (cytosol)
   Genes: 1423798_._4_._peg_._171

rubber biosynthesis
1. Farnesyl diphosphate:Isopentenyl diphosphate farnesyl cistransferase, EC 2.5.1.-
   Isopentenyldiphosphate + Farnesyldiphosphate => PPi + H+ + trans,trans,cis-Geranylgeranyl diphosphate  (cytosol)
   Genes: 1423798_._4_._peg_._1076

Nitrogen metabolism
1. nitrite:NADP+ oxidoreductase, EC 1.7.1.2, 1.7.1.3
   H2O + NADP + Nitrite <=> NADPH + H+ + Nitrate  (cytosol)
   Genes: 1423798_._4_._peg_._1384

sophoraflavanone G biosynthesis
1. dimethylallyl-diphosphate:leachianone-G 2''-dimethylallyltransferase, EC 2.5.1.71
   DMAPP + Leachianone G <=> PPi + H+ + Sophoraflavanone G  (cytosol)
   Genes: 1423798_._4_._peg_._975

glycerol degradation V
1. Phosphoenolpyruvate:glycerone phosphotransferase, EC 2.7.1.121
   Phosphoenolpyruvate + Glycerone <=> Pyruvate + Glycerone-phosphate  (cytosol)
   Genes: 1423798_._4_._peg_._1725 or 1423798_._4_._peg_._1725 or 1423798_._4_._peg_._1724 or (1423798_._4_._peg_._1722 or 1423798_._4_._peg_._1723)

Fatty Acid Degradation
1. primary_alcohol:NAD+ oxidoreductase, EC 1.1.1.1, 1.1.1.71
   NAD + 1-Alcohol <=> NADH + H+ + RCHO  (cytosol)
   Genes: 1423798_._4_._peg_._1351 or 1423798_._4_._peg_._1649 or 1423798_._4_._peg_._1719
2. Acetyl-CoA:acetyl-CoA C-acetyltransferase, EC 2.3.1.9
   2 Acetyl-CoA => CoA + Acetoacetyl-CoA  (cytosol)

heterolactic fermentation
1. rxn11040, EC 1.1.1.343, 1.1.1.44
   NAD + 6-Phospho-D-gluconate <=> NADH + CO2 + D-Ribulose5-phosphate  (cytosol)
   Genes: 1423798_._4_._peg_._989

ATP biosynthesis
1. F(1)-ATPase, EC 3.6.3.14, 7.1.2.2
   ADP [cytosol] + Phosphate [cytosol] + 4 H+ [extracellular] <=> H2O [cytosol] + ATP [cytosol] + 3 H+ [cytosol]
   Genes: 1423798_._4_._peg_._1135 and 1423798_._4_._peg_._1136 and 1423798_._4_._peg_._1137 and 1423798_._4_._peg_._1138 and 1423798_._4_._peg_._1139

D-Alanine metabolism
1. alanine racemase, EC 5.1.1.1
   L-Alanine <=> D-Alanine  (cytosol)
   Genes: 1423798_._4_._peg_._1557
2. D-AlanineD-Alanine ligase (ADP-forming), EC 6.3.2.4
   ATP + 2 D-Alanine => ADP + Phosphate + H+ + Ala-Ala  (cytosol)

Caprolactam degradation
1. Cyclohexylamine:oxygen oxidoreductase (deaminating), EC 1.4.3.12
   H2O + O2 + Cyclohexanamine <=> NH3 + H2O2 + Cyclohexanone  (cytosol)
   Genes: 1423798_._4_._peg_._1288

Lipopolysaccharide biosynthesis
1. CTP:3-deoxy-D-manno-octulosonate cytidylyltransferase, EC 2.7.7.38
   CTP + KDO => PPi + H+ + CMP-KDO  (cytosol)
   Genes: 1423798_._4_._peg_._1075

superpathway of methylglyoxal degradation
1. D-lactate dehydrogenase, EC 1.1.-.-, 1.1.2.4, 1.1.5.-
   D-Lactate + Ubiquinone-8 => Pyruvate + Ubiquinol-8  (cytosol)
   Genes: 1423798_._4_._peg_._248

dibenzothiophene desulfurization
1. 2'-hydroxybiphenyl-2-sulfinate sulfohydrolase, EC 3.13.1.3
   H2O + 2'-Hydroxybiphenyl-2-sulfinate <=> Sulfite + 2-Biphenylol  (cytosol)
   Genes: 1423798_._4_._peg_._1464

lactose degradation II
1. 3-Ketolactose galactohydrolase, EC 3.2.1.23
   H2O + 3-Ketolactose <=> beta-D-Glucose + 3-Keto-beta-D-galactose  (cytosol)
   Genes: 1423798_._4_._peg_._1637

Carotenoid biosynthesis
1. violaxanthin-neoxanthin isomerase (epoxide-opening), EC 5.3.99.9
   Violaxanthin <=> Neoxanthin  (cytosol)
   Genes: 1423798_._4_._peg_._1121 or 1423798_._4_._peg_._1417 or 1423798_._4_._peg_._1676 or 1423798_._4_._peg_._2059 or 1423798_._4_._peg_._889
2. violaxanthin-neoxanthin isomerase (epoxide-opening), EC 5.3.99.9
   9'-cis-Neoxanthin <=> 9-cis-Violaxanthin  (cytosol)
   Genes: 1423798_._4_._peg_._1121 or 1423798_._4_._peg_._1417 or 1423798_._4_._peg_._1676 or 1423798_._4_._peg_._2059 or 1423798_._4_._peg_._889

Cyanoamino acid metabolism
1. (Z)-phenylacetaldehyde-oxime hydro-lyase, EC 4.99.1.7
   (Z)-Phenylacetaldehyde oxime <=> H2O + Benzyl cyanide  (cytosol)
   Genes: 1423798_._4_._peg_._1557

Metabolism of xenobiotics by cytochrome P450
1. Trichloroethanol:NAD+ oxidoreductase, EC 1.1.1.1
   NADH + H+ + Chloral hydrate <=> H2O + NAD + Trichloroethanol  (cytosol)
   Genes: 1423798_._4_._peg_._1351 or 1423798_._4_._peg_._1649 or 1423798_._4_._peg_._1719

Glycosphingolipid biosynthesis - ganglio series
1. CMP-N-acetylneuraminate:alpha-N-acetylneuraminyl-2,3-beta-D-galactoside alpha-2,8-N-acetylneuraminyltransferase, EC 2.4.99.8
   CMP-N-acetylneuraminate + GM3 <=> CMP + H+ + GD3  (cytosol)
   Genes: 1423798_._4_._peg_._1527
2. D-Galactosyl-N-acetyl-D-galactosaminyl-(N-acetylneuraminyl)-D- galactosyl-D-glucosylceramide galactohydrolase, EC 3.2.1.23
   H2O + GM1 <=> Galactose + GM2  (cytosol)
   Genes: 1423798_._4_._peg_._1637

Benzoate degradation
1. 4-Carboxymuconolactone carboxy-lyase, EC 4.1.1.44
   H+ + 4-Carboxymuconolactone => CO2 + 3-oxoadipate-enol-lactone  (cytosol)
   Genes: 1423798_._4_._peg_._1762

L-lysine biosynthesis V
1. rxn04658, EC 1.2.1.-
   NADPH + H+ + N2-Acetyl-L-aminoadipyl-delta-phosphate => NADP + Phosphate + N2-Acetyl-L-aminoadipate semialdehyde  (cytosol)
   Genes: 1423798_._4_._peg_._131

Sesquiterpenoid and triterpenoid biosynthesis
1. (2E,6E)-farnesyl-diphosphate lyase [(3E,6E)-alpha-farnesene-forming], EC 4.2.3.46
   Farnesyldiphosphate <=> PPi + H+ + alpha-Farnesene  (cytosol)
   Genes: 1423798_._4_._peg_._1207

Drug metabolism - other enzymes
1. 5-fluorouridine monophosphate:diphosphate phospho-alpha-D-ribosyl-transferase, EC 2.4.2.10
   PRPP + 5-FU <=> PPi + 5-Fluorouridine monophosphate  (cytosol)
   Genes: 1423798_._4_._peg_._151
2. 5'-deoxy-5-fluorocytidine aminohydrolase, EC 3.5.4.5
   H2O + H+ + 5'-Deoxy-5-fluorocytidine <=> NH3 + Doxifluridine  (cytosol)
   Genes: 1423798_._4_._peg_._1524

Styrene degradation
1. AMID5, EC 3.5.1.4
   H2O + Acrylamide => NH3 + Acrylate  (cytosol)
   Genes: 1423798_._4_._peg_._1779

C5-Branched dibasic acid metabolism
1. methyloxaloacetate carboxy-lyase (2-oxobutanoate-forming), EC 4.1.1.3
   CO2 + 2-Oxobutyrate <=> H+ + Methyloxaloacetate  (cytosol)
   Genes: 1423798_._4_._peg_._324

Tyrosine metabolism
1. 3,4-Dihydroxyphenylethyleneglycol:NAD+ oxidoreductase, EC 1.1.1.1
   NAD + 3,4-Dihydroxyphenylethyleneglycol <=> NADH + H+ + 3,4-Dihydroxymandelaldehyde  (cytosol)
   Genes: 1423798_._4_._peg_._1351 or 1423798_._4_._peg_._1649 or 1423798_._4_._peg_._1719
2. L-tyrosine phenol-lyase (deaminating; pyruvate-forming), EC 4.1.99.2
   H2O + L-Tyrosine => NH3 + Pyruvate + Phenol  (cytosol)

sedoheptulose bisphosphate bypass
1. ATP:Sedoheptulose 7-phosphate 1-phosphotransferase, EC 2.7.1.11
   ATP + Sedoheptulose7-phosphate <=> ADP + H+ + Sedoheptulose 1,7-bisphosphate  (cytosol)
   Genes: 1423798_._4_._peg_._251 or (1423798_._4_._peg_._2043 or 1423798_._4_._peg_._442)

pentose phosphate pathway (oxidative branch) I
1. D-glucose-6-phosphate:NADP+ 1-oxidoreductase, EC 1.1.1.363, 1.1.1.49
   NADP + D-glucose-6-phosphate <=> NADPH + H+ + 6-phospho-D-glucono-1-5-lactone  (cytosol)
   Genes: 1423798_._4_._peg_._685

2'-deoxymugineic acid phytosiderophore biosynthesis
1. S-adenosyl-L-methionine:S-adenosyl-L-methionine 3-amino-3-carboxypropyltransferase, EC 2.5.1.43
   3 S-Adenosyl-L-methionine <=> 4 H+ + 3 5-Methylthioadenosine + Nicotianamine  (cytosol)
   Genes: 1423798_._4_._peg_._350

superpathway of pentose and pentitol degradation
1. D-Arabinonate hydro-lyase, EC 4.2.1.5
   D-Arabinonate <=> H2O + 2-Dehydro-3-deoxy-D-xylonate  (cytosol)
   Genes: 1423798_._4_._peg_._1551

L-leucine degradation I
1. 4-methyl-2-oxopentanoate:NAD+ oxidoreductase (CoA-mehtylpropanoylating), EC 1.2.1.25
   NAD + CoA + 4MOP => NADH + CO2 + Isovaleryl-CoA  (cytosol)

L-isoleucine degradation I
1. (S)-3-methyl-2-oxopentanoate:NAD+ 2-oxidoreductase (CoA-methylbutanoylating), EC 1.2.1.-, 1.2.1.25
   NAD + CoA + 3MOP => NADH + CO2 + 2-Methylbutyryl-CoA  (cytosol)

superpathway of chorismate metabolism
1. 1,4-dihydroxy-2-naphthoate octaprenyltransferase, EC 2.5.1.74
   1-4-Dihydroxy-2-naphthoate + Farnesylfarnesylgeraniol => CO2 + PPi + 2-Demethylmenaquinol 8  (cytosol)

superpathway of ergosterol biosynthesis I
1. Squalene synthase, EC 2.5.1.21
   NADP + 2 PPi + H+ + Supraene => NADPH + 2 Farnesyldiphosphate  (cytosol)

enterobacterial common antigen biosynthesis
1. UDP-N-acetyl-D-glucosamine:undecaprenyl-phosphate N-acetyl-D-glucosamine phosphotransferase, EC 2.7.8.33
   UDP-N-acetylglucosamine + Undecaprenylphosphate => UMP + Undecaprenyl diphospho N-acetyl-glucosamine  (cytosol)